Purine catabolism in Escherichia coli DEC12D
Subsystem of AGORA2 Escherichia coli DEC12D, a genome-scale metabolic model of Escherichia coli DEC12D, version 2.01. It holds 17 reactions and 23 genes.

reaction | equation | compartment | EC | gene rule | PMID
5aizc decarboxylase | 5-amino-1-(5-phospho-D-ribosyl)imidazole-4-carboxylate + H+ => 5-amino-1-(5-phospho-D-ribosyl)imidazole + CO2 | cytosol | 4.1.1.21 | (BC90_RS22195 and BC90_RS22190) or BC90_RS22195 or BC90_RS22190 | -
5-Hydroxyisourate amidohydrolase | 5-Hydroxyisourate + H2O <=> 5-Hydroxy-2-oxo-4-ureido-2,5-dihydro-1H-imidazole-5-carboxylate + H+ | cytosol | - | BC90_RS18665 or WP_000126556.1 | -
Adenosine Deaminase | Adenosine + H2O + H+ => Inosine + Ammonium | cytosol | 3.5.4.4 | BC90_RS15845 or WP_000567490.1 | -
Purine-Nucleoside Phosphorylase (Inosine) | Inosine + phosphate <=> Hypoxanthine + alpha-D-Ribose 1-phosphate | cytosol | 2.4.2.1, 2.4.2.15 | BC90_RS00130 or BC90_RS10865 or (WP_000224877.1 or WP_000084573.1) | -
Purine-Nucleoside Phosphorylase (Deoxyinosine) | Deoxyinosine + phosphate <=> 2-Deoxy-D-ribose 1-phosphate + Hypoxanthine | cytosol | 2.4.2.1, 2.4.2.4 | BC90_RS00130 or BC90_RS10865 or (WP_000084573.1 or WP_000224877.1) | -
Purine-Nucleoside Phosphorylase (Deoxyadenosine) | 2-deoxyadenosine + phosphate <=> 2-Deoxy-D-ribose 1-phosphate + Adenine | cytosol | 2.4.2.1 | BC90_RS00130 or BC90_RS10865 or (WP_000084573.1 or WP_000224877.1) | -
Purine-Nucleoside Phosphorylase (Deoxyguanosine) | Deoxyguanosine + phosphate <=> 2-Deoxy-D-ribose 1-phosphate + Guanine | cytosol | 2.4.2.1, 2.4.2.4 | BC90_RS00130 or BC90_RS10865 or (WP_000224877.1 or WP_000084573.1) | -
Guanine Deaminase | Guanine + H2O + H+ => Ammonium + Xanthine | cytosol | 3.5.4.3 | BC90_RS15845 or WP_000567490.1 | -
Xanthine phosphoribosyltransferase, reversible | Diphosphate + Xanthosine 5-phosphate <=> 5-Phospho-alpha-D-ribose 1-diphosphate + Xanthine | cytosol | 2.4.2.22, 2.4.2.8 | BC90_RS24310 or BC90_RS23610 or WP_001291990.1 | -
Xanthine:NAD+ Oxidoreductase | H2O + NAD+ + Xanthine => H+ + NADH + Urate | cytosol | 1.17.1.4 | BC90_RS23480 or (BC90_RS08560 and BC90_RS08555 and BC90_RS08565) | -
Purine-Nucleoside Phosphorylase (Guanosine) | Guanosine + phosphate <=> Guanine + alpha-D-Ribose 1-phosphate | cytosol | 2.4.2.1, 2.4.2.15 | BC90_RS00130 or BC90_RS10865 or (WP_000224877.1 or WP_000084573.1) | -
Purine nucleoside:orthophosphate ribosyltransferase | Nebularine + phosphate <=> Purine + alpha-D-Ribose 1-phosphate | cytosol | - | WP_000084573.1 or WP_000224877.1 | -
adenosine hydrolase | Adenosine + H2O => Adenine + D-ribose | cytosol | 3.2.2.8 | BC90_RS24760 or BC90_RS12265 | -
allantoinase | Allantoin + H2O => allantoate + H+ | cytosol | 3.5.2.5 | BC90_RS22245 | -
5-Nucleotidase (IMP) | H2O + IMP => Inosine + phosphate | cytosol | 3.1.3.5, 3.1.3.99 | BC90_RS22370 | -
ureidoglycolate dehydrogenase | NAD+ + (-)-Ureidoglycolate => H+ + NADH + Oxalureate | cytosol | 1.1.1.154 | (BC90_RS22220 or WP_000703894.1) or (BC90_RS22220 or WP_000703894.1) | -
(S)-urdglyc[c]:nad[c]P+ oxidoreductase | NADP+ + (-)-Ureidoglycolate <=> H+ + NADPH + Oxalureate | cytosol | 1.1.1.154 | (WP_000703894.1 or BC90_RS22220) or (BC90_RS22220 or WP_000703894.1) | -

Genes: BC90_RS22195, BC90_RS22190, BC90_RS18665, WP_000126556.1, BC90_RS15845, WP_000567490.1, BC90_RS24760, BC90_RS12265, BC90_RS22245, BC90_RS22370, WP_000084573.1, WP_000224877.1, BC90_RS00130, BC90_RS10865, BC90_RS22220, WP_000703894.1, BC90_RS24310, BC90_RS23610, WP_001291990.1, BC90_RS23480, BC90_RS08560, BC90_RS08555, BC90_RS08565